AGORA2 Escherichia coli KTE75: Citric acid cycle
Organism: Escherichia coli KTE75
26 reactions and 43 genes.

reaction | equation | compartment | EC | gene rule | PMID
ACONTa: aconitase (half-reaction A, Citrate hydro-lyase) | Citrate <-> cis-Aconitate + H2O | cytosol | 4.2.1.3 | A1UM_RS25000 or (A1UM_RS04820 and (WP_001563179.1 or A1UM_RS04820)) | -
ACONTb: aconitase (half-reaction B, Isocitrate hydro-lyase) | cis-Aconitate + H2O <-> Isocitrate | cytosol | 4.2.1.3 | A1UM_RS25000 or ((A1UM_RS04820 or WP_001563179.1) and A1UM_RS04820) | -
ICDHxi: isocitrate dehydrogenase NAD irreversible | Isocitrate + NAD+ -> 2-Oxoglutarate + CO2 + NADH | cytosol | - | - | -
r0163c: 2-oxoglutarate dehydrogenase | 2-Oxoglutarate + H+ + Thiamine diphosphate -> 3-Carboxy-1-hydroxypropyl-ThPP + CO2 | cytosol | 1.2.4.2 | 1182682.3.1024_11.peg or 1182682.3.1025_12.peg or 1182682.3.364_13.peg | -
3CARLPDH: 3-Carboxy-1-hydroxypropyl-ThPP:lipoamide | 3-Carboxy-1-hydroxypropyl-ThPP + lipoamide <-> S-Succinyldihydrolipoamide + Thiamine diphosphate | cytosol | 1.2.4.2 | 1182682.3.1024_11.peg or 1182682.3.1025_12.peg or 1182682.3.364_13.peg | -
ICDHy: Isocitrate Dehydrogenase (NADP) | Isocitrate + NADP+ -> 2-Oxoglutarate + CO2 + NADPH | cytosol | 1.1.1.42 | 1182682.3.1562_7.peg | -
ICL: Isocitrate lyase | Isocitrate -> glyoxylate + Succinate | cytosol | 4.1.3.1 | 1182682.3.4966_41.peg | -
SUCD1i: succinate dehydrogenase | FAD + Succinate -> FADH2 + Fumarate | cytosol | - | - | -
FRD2: fumarate reductase | Fumarate + Menaquinol 8 -> Menaquinone 8 + Succinate | cytosol | 1.3.99.1 | 1182682.3.5189_26.peg or 1182682.3.5190_24.peg or 1182682.3.5192_22.peg | -
MDH3: Malate dehydrogenase (menaquinone 8 as acceptor) | L-malate + Menaquinone 8 -> Menaquinol 8 + Oxaloacetate | cytosol | 1.1.5.4 | 1182682.3.2825_40.peg | -
MDH: Malate Dehydrogenase | L-malate + NAD+ <-> H+ + NADH + Oxaloacetate | cytosol | 1.1.1.299, 1.1.1.37 | 1182682.3.1102_38.peg or 1182682.3.4087_38.peg | -
OAACLi: ITP oxaloacetate carboxy lyase adding ITP phosphoenolpyruvate forming, irreversible | ITP(3-) + Oxaloacetate -> CO2 + IDP(3-) + Phosphoenolpyruvate | cytosol | - | A1UM_RS13765 | -
OAASr: Oxaloacetate synthase, reversible | Citrate + CoA + H+ <-> Acetyl-CoA + H2O + Oxaloacetate | cytosol | 2.3.3.1, 2.3.3.3, 4.1.3.7 | 1182682.3.1017.peg | -
PPCK: phosphoenolpyruvate carboxykinase | ATP + Oxaloacetate -> ADP + CO2 + Phosphoenolpyruvate | cytosol | 4.1.1.49 | A1UM_RS15040 | -
SUCDimq: succinate dehydrogenase (irreversible) (menaquinone8) | Menaquinone 8 + Succinate -> Fumarate + Menaquinol 8 | cytosol | - | 1182682.3.1019_29.peg or 1182682.3.1020_33.peg or 1182682.3.1021_27.peg or 1182682.3.5241_27.peg | -
FRD3: fumarate reductase | 2-Demethylmenaquinol 8 + Fumarate -> 2-Demethylmenaquinone 8 + Succinate | cytosol | 1.3.99.1 | 1182682.3.5189_26.peg or 1182682.3.5190_24.peg or 1182682.3.5192_22.peg | -
SUCDi: succinate dehydrogenase (irreversible) | Ubiquinone-8 + Succinate -> Fumarate + Ubiquinol-8 | cytosol | 1.3.5.2 | 1182682.3.1019_29.peg or 1182682.3.1020_33.peg or 1182682.3.1021_27.peg or 1182682.3.5241_27.peg | -
FRD7: fumarate reductase | Fumarate + Ubiquinol-8 -> Ubiquinone-8 + Succinate | cytosol | 1.3.99.1 | - | -
SUCOAS: succinyl-CoA synthetase (ADP-forming) | ATP + CoA + Succinate <-> ADP + phosphate + Succinyl-CoA | cytosol | 6.2.1.5 | 1182682.3.1026_21.peg or 1182682.3.1027_20.peg | -
r0556ci: succinyl-CoA:enzyme N6-(dihydrolipoyl)lysine S-succinyltransferase, irreversible | dihydrolipoamide + Succinyl-CoA -> S-Succinyldihydrolipoamide + CoA | cytosol | - | 1182682.3.1024_11.peg or 1182682.3.1025_12.peg or 1182682.3.364_13.peg | -
FUM: Fumarase | Fumarate + H2O <-> L-malate | cytosol | 4.2.1.2 | 1182682.3.2104_36.peg or 1182682.3.2105_34.peg or 1182682.3.5088_35.peg or 1182682.3.5175_36.peg | -
MALFADOi: (S)-Malate:FAD oxidoreductase, irreversible | FAD + L-malate -> FADH2 + Oxaloacetate | cytosol | - | A1UM_RS21650 or WP_000758074.1 | -
MDH2: Malate dehydrogenase (ubiquinone 8 as acceptor) | L-malate + Ubiquinone-8 -> Oxaloacetate + Ubiquinol-8 | cytosol | 1.1.5.4 | 1182682.3.2825_40.peg | -
ME1: malic enzyme (NAD) | L-malate + NAD+ -> CO2 + NADH + Pyruvate | cytosol | 1.1.1.38 | A1UM_RS03405 or WP_001357345.1 | -
CITL: Citrate Lyase | Citrate -> Acetate + Oxaloacetate | cytosol | 4.1.3.6 | A1UM_RS22460 or (A1UM_RS22465 or WP_001561625.1) or A1UM_RS22455 | -
SUCD4: succinate dehyrdogenase | FADH2 + Ubiquinone-8 <-> FAD + Ubiquinol-8 | cytosol | 1.3.99.1 | ((A1UM_RS08935 or A1UM_RS10650) and (WP_001562786.1 or A1UM_RS10385 or A1UM_RS10645 or A1UM_RS08940)) or A1UM_RS08950 or A1UM_RS08945 | -